# Nucleotide metabolism - Streptococcus pneumoniae OXC141 (serotype 3)
KEGG pathway snx01232
Organism: Streptococcus pneumoniae OXC141 (serotype 3) (Prokaryotes > Bacteria > Bacilli > Streptococcus)
Genes are placed on KEGG's reference pathway by orthology. The organism may not use every step.
Class: Pathway map

[Deoxyribonucleotide biosynthesis, ADP/GDP/CDP/UDP => dATP/dGTP/dCTP/dUTP (module M00053, complete in this genome)]
1) ADP => dADP. dADP + Thioredoxin disulfide + H2O <=> Thioredoxin + ADP (R02017, EC 1.17.4.1). Catalysed by ribonucleoside-diphosphate reductase alpha chain: SPNOXC10600; ribonucleoside-diphosphate reductase beta chain: SPNOXC10610.
2) dADP <=> dATP. ATP + dADP <=> ADP + dATP (R01137, EC 2.7.4.6). Catalysed by nucleoside-diphosphate kinase: ndk (SPNOXC17190).
3) New starting compound: GDP => dGDP. dGDP + Thioredoxin disulfide + H2O <=> GDP + Thioredoxin (R02019, EC 1.17.4.1). Catalysed by ribonucleoside-diphosphate reductase alpha chain: SPNOXC10600; ribonucleoside-diphosphate reductase beta chain: SPNOXC10610.
4) dGDP <=> dGTP. ATP + dGDP <=> ADP + dGTP (R01857, EC 2.7.4.6). Catalysed by nucleoside-diphosphate kinase: ndk.
5) New starting compound: CDP => dCDP. dCDP + Thioredoxin disulfide + H2O <=> Thioredoxin + CDP (R02024, EC 1.17.4.1). Catalysed by ribonucleoside-diphosphate reductase alpha chain: SPNOXC10600; ribonucleoside-diphosphate reductase beta chain: SPNOXC10610.
6) dCDP <=> dCTP. ATP + dCDP <=> ADP + dCTP (R02326, EC 2.7.4.6). Catalysed by nucleoside-diphosphate kinase: ndk.
7) New starting compound: UDP <=> dUDP. dUDP + Thioredoxin disulfide + H2O <=> Thioredoxin + UDP (R02018, EC 1.17.4.1). Catalysed by ribonucleoside-diphosphate reductase alpha chain: SPNOXC10600; ribonucleoside-diphosphate reductase beta chain: SPNOXC10610.
8) dUDP <=> dUTP. ATP + dUDP <=> ADP + dUTP (R02331, EC 2.7.4.6). Catalysed by nucleoside-diphosphate kinase: ndk.

[Pyrimidine deoxyribonucleotide biosynthesis, UDP => dTTP (module M00938, complete in this genome)]
1) UDP <=> dUDP. Reaction R02018 (SPNOXC10600, SPNOXC10610), as in step 7 of module M00053.
2) dUDP <=> dUTP. Reaction R02331 (ndk), as in step 8 of module M00053.
3) dUTP => dUMP. dUTP + H2O <=> dUMP + Diphosphate (R02100, EC 3.6.1.23). Catalysed by dUTP diphosphatase: SPNOXC00640.
4) dUMP => dTMP. dUMP + 5,10-Methylenetetrahydrofolate <=> Dihydrofolate + dTMP (R02101, EC 2.1.1.45). Catalysed by thymidylate synthase: thyA (SPNOXC06140).
5) dTMP => dTDP. ATP + dTMP <=> ADP + dTDP (R02094, EC 2.7.4.9). Catalysed by dTMP kinase: tmk (SPNOXC08390).
6) dTDP <=> dTTP. ATP + dTDP <=> ADP + dTTP (R02093, EC 2.7.4.6). Catalysed by nucleoside-diphosphate kinase: ndk.

[Guanine ribonucleotide biosynthesis, IMP => GDP,GTP (module M00050, complete in this genome)]
1) IMP => Xanthosine 5'-phosphate. IMP + NAD+ + H2O <=> Xanthosine 5'-phosphate + NADH + H+ (R01130, EC 1.1.1.205). Catalysed by IMP dehydrogenase: guaB (SPNOXC19700).
2) Xanthosine 5'-phosphate => GMP. ATP + Xanthosine 5'-phosphate + Ammonia <=> AMP + Diphosphate + GMP (R01230, EC 6.3.5.2). Catalysed by GMP synthase (glutamine-hydrolysing): guaA (SPNOXC12710). Alternatively: ATP + Xanthosine 5'-phosphate + L-Glutamine + H2O <=> AMP + Diphosphate + GMP + L-Glutamate (R01231, EC 6.3.5.2). Catalysed by GMP synthase (glutamine-hydrolysing): guaA.
3) GMP <=> GDP. ATP + GMP <=> ADP + GDP (R00332, EC 2.7.4.8). Catalysed by guanylate kinase: gmk (SPNOXC15300).
4) GDP <=> GTP. ATP + GDP <=> ADP + GTP (R00330, EC 2.7.4.6). Catalysed by nucleoside-diphosphate kinase: ndk.

[Pyrimidine ribonucleotide biosynthesis, UMP => UDP/UTP,CDP/CTP (module M00052, complete in this genome)]
1) UMP <=> UDP. ATP + UMP <=> ADP + UDP (R00158, EC 2.7.4.22). Catalysed by uridylate kinase: pyrH (SPNOXC08480).
2) UDP <=> UTP. ATP + UDP <=> ADP + UTP (R00156, EC 2.7.4.6). Catalysed by nucleoside-diphosphate kinase: ndk.
3) UTP => CTP. ATP + UTP + Ammonia <=> ADP + Orthophosphate + CTP (R00571, EC 6.3.4.2). Catalysed by CTP synthase: pyrG (SPNOXC04600). Alternatively: ATP + UTP + L-Glutamine + H2O <=> ADP + Orthophosphate + CTP + L-Glutamate (R00573, EC 6.3.4.2). Catalysed by CTP synthase: pyrG.
4) CTP <=> CDP. ATP + CDP <=> ADP + CTP (R00570, EC 2.7.4.6). Catalysed by nucleoside-diphosphate kinase: ndk.

[Adenine ribonucleotide biosynthesis, IMP => ADP,ATP (module M00049, complete in this genome)]
1) IMP => N6-(1,2-Dicarboxyethyl)-AMP. GTP + IMP + L-Aspartate <=> GDP + Orthophosphate + N6-(1,2-Dicarboxyethyl)-AMP (R01135, EC 6.3.4.4). Catalysed by adenylosuccinate synthase: purA (SPNOXC00170).
2) N6-(1,2-Dicarboxyethyl)-AMP => AMP. N6-(1,2-Dicarboxyethyl)-AMP <=> Fumarate + AMP (R01083, EC 4.3.2.2). Catalysed by adenylosuccinate lyase: purB (SPNOXC00940).
3) AMP <=> ADP. ATP + AMP <=> 2 ADP (R00127, EC 2.7.4.3). Catalysed by adenylate kinase: adk (SPNOXC02530).
4) ADP <=> ATP. ATP + NDP <=> ADP + Nucleoside triphosphate (R00331, EC 2.7.4.6). Catalysed by nucleoside-diphosphate kinase: ndk.

[Further reactions]
  Inosine <=> Hypoxanthine. Inosine + Orthophosphate <=> Hypoxanthine + alpha-D-Ribose 1-phosphate (R01863, EC 2.4.2.1). Catalysed by purine-nucleoside phosphorylase: punA (SPNOXC07460); purine-nucleoside phosphorylase: deoD (SPNOXC07480).
  Guanosine <=> Guanine. Guanosine + Orthophosphate <=> Guanine + alpha-D-Ribose 1-phosphate (R02147, EC 2.4.2.1). Catalysed by purine-nucleoside phosphorylase: punA; purine-nucleoside phosphorylase: deoD.
  Adenine <=> AMP. AMP + Diphosphate <=> Adenine + 5-Phospho-alpha-D-ribose 1-diphosphate (R00190, EC 2.4.2.7). Catalysed by adenine phosphoribosyltransferase: apt (SPNOXC13860).
  Hypoxanthine => IMP. IMP + Diphosphate <=> Hypoxanthine + 5-Phospho-alpha-D-ribose 1-diphosphate (R01132, EC 2.4.2.8). Catalysed by hypoxanthine phosphoribosyltransferase: hpt (SPNOXC00120).
  GMP => IMP. IMP + Ammonia + NADP+ <=> GMP + NADPH + H+ (R01134, EC 1.7.1.7). Catalysed by GMP reductase: SPNOXC11180.
  Deoxyguanosine <=> Guanine. Deoxyguanosine + Orthophosphate <=> Guanine + 2-Deoxy-D-ribose 1-phosphate (R01969, EC 2.4.2.1). Catalysed by purine-nucleoside phosphorylase: punA; purine-nucleoside phosphorylase: deoD.
  Guanine => GMP. GMP + Diphosphate <=> Guanine + 5-Phospho-alpha-D-ribose 1-diphosphate (R01229, EC 2.4.2.22, 2.4.2.8). Catalysed by hypoxanthine phosphoribosyltransferase: hpt; xanthine phosphoribosyltransferase: xpt (SPNOXC16200).
  dGMP <=> dGDP. ATP + dGMP <=> ADP + dGDP (R02090, EC 2.7.4.8). Catalysed by guanylate kinase: gmk.
  Uracil => UMP. UMP + Diphosphate <=> Uracil + 5-Phospho-alpha-D-ribose 1-diphosphate (R00966, EC 2.4.2.9). Catalysed by uracil phosphoribosyltransferase: upp (SPNOXC06750); pyrimidine operon attenuation protein / uracil phosphoribosyltransferase: pyrR (SPNOXC11430).
  UMP => Uridine. UMP + H2O <=> Uridine + Orthophosphate (R00963, EC 3.1.3.-). Catalysed by pyrimidine 5'-nucleotidase: SPNOXC10540.
  Uridine => UMP. ATP + Uridine <=> ADP + UMP (R00964, EC 2.7.1.48). Catalysed by uridine kinase: SPNOXC02300, udk (SPNOXC10830).
  Uridine => UMP. GTP + Uridine <=> GDP + UMP (R00968, EC 2.7.1.48). Catalysed by uridine kinase: SPNOXC02300, udk.
  Uridine <=> Uracil. Uridine + Orthophosphate <=> Uracil + alpha-D-Ribose 1-phosphate (R01876, EC 2.4.2.2). Catalysed by pyrimidine-nucleoside phosphorylase: deoA (SPNOXC07540).
  CMP => Cytidine. CMP + H2O <=> Cytidine + Orthophosphate (R00511, EC 3.1.3.-). Catalysed by pyrimidine 5'-nucleotidase: SPNOXC10540.
  Cytidine => CMP. ATP + Cytidine <=> ADP + CMP (R00513, EC 2.7.1.48). Catalysed by uridine kinase: SPNOXC02300, udk.
  CMP <=> CDP. ATP + CMP <=> ADP + CDP (R00512, EC 2.7.4.25). Catalysed by CMP/dCMP kinase: cmk (SPNOXC14070).
  Cytidine => CMP. GTP + Cytidine <=> GDP + CMP (R00517, EC 2.7.1.48). Catalysed by uridine kinase: SPNOXC02300, udk.
  Cytidine => Uridine. Cytidine + H2O <=> Uridine + Ammonia (R01878, EC 3.5.4.5). Catalysed by cytidine deaminase: cdd (SPNOXC07560).
  Cytidine <=> Cytosine. Cytidine + Orthophosphate <=> Cytosine + alpha-D-Ribose 1-phosphate (R02296, EC 2.4.2.2). Catalysed by pyrimidine-nucleoside phosphorylase: deoA.
  dCMP => dUMP. dCMP + H2O <=> dUMP + Ammonia (R01663, EC 3.5.4.12). Catalysed by dCMP deaminase: SPNOXC06740.
  dUMP => dUDP. ATP + dUMP <=> ADP + dUDP (R02098, EC 2.7.4.9). Catalysed by dTMP kinase: tmk.
  dUMP => Deoxyuridine. dUMP + H2O <=> Deoxyuridine + Orthophosphate (R02102, EC 3.1.3.-). Catalysed by pyrimidine 5'-nucleotidase: SPNOXC10540.
  Deoxyuridine => dUMP. ATP + Deoxyuridine <=> ADP + dUMP (R02099, EC 2.7.1.21). Catalysed by thymidine kinase: tdk (SPNOXC09170).
  dCMP => Deoxycytidine. dCMP + H2O <=> Deoxycytidine + Orthophosphate (R01664, EC 3.1.3.-). Catalysed by pyrimidine 5'-nucleotidase: SPNOXC10540.
  dCMP <=> dCDP. ATP + dCMP <=> ADP + dCDP (R01665, EC 2.7.4.25). Catalysed by CMP/dCMP kinase: cmk.
  Deoxycytidine => Deoxyuridine. Deoxycytidine + H2O <=> Deoxyuridine + Ammonia (R02485, EC 3.5.4.5). Catalysed by cytidine deaminase: cdd.
  dTMP => Thymidine. dTMP + H2O <=> Thymidine + Orthophosphate (R01569, EC 3.1.3.-). Catalysed by pyrimidine 5'-nucleotidase: SPNOXC10540.
  Thymidine => dTMP. ATP + Thymidine <=> ADP + dTMP (R01567, EC 2.7.1.21). Catalysed by thymidine kinase: tdk.
  Thymidine <=> Thymine. Thymidine + Orthophosphate <=> Thymine + 2-Deoxy-D-ribose 1-phosphate (R01570, EC 2.4.2.2). Catalysed by pyrimidine-nucleoside phosphorylase: deoA.
  Adenosine <=> Adenine. Adenosine + Orthophosphate <=> Adenine + alpha-D-Ribose 1-phosphate (R01561, EC 2.4.2.1). Catalysed by purine-nucleoside phosphorylase: punA; purine-nucleoside phosphorylase: deoD.
  Xanthine => Xanthosine 5'-phosphate. Xanthosine 5'-phosphate + Diphosphate <=> Xanthine + 5-Phospho-alpha-D-ribose 1-diphosphate (R02142, EC 2.4.2.22, 2.4.2.8). Catalysed by hypoxanthine phosphoribosyltransferase: hpt; xanthine phosphoribosyltransferase: xpt.
  Xanthosine <=> Xanthine. Xanthosine + Orthophosphate <=> Xanthine + alpha-D-Ribose 1-phosphate (R02297, EC 2.4.2.1). Catalysed by purine-nucleoside phosphorylase: punA; purine-nucleoside phosphorylase: deoD.
  ATP => dATP. ATP + Formate <=> dATP + CO2 + H2O (R11634, EC 1.1.98.6). Catalysed by ribonucleoside-triphosphate reductase (formate): nrdD (SPNOXC02260).
  GTP => dGTP. GTP + Formate <=> dGTP + CO2 + H2O (R11633, EC 1.1.98.6). Catalysed by ribonucleoside-triphosphate reductase (formate): nrdD.
  UTP => dUTP. UTP + Formate <=> dUTP + CO2 + H2O (R11635, EC 1.1.98.6). Catalysed by ribonucleoside-triphosphate reductase (formate): nrdD.
  CTP => dCTP. CTP + Formate <=> dCTP + CO2 + H2O (R11636, EC 1.1.98.6). Catalysed by ribonucleoside-triphosphate reductase (formate): nrdD.
  XTP => Xanthosine 5'-phosphate. XTP + H2O <=> Xanthosine 5'-phosphate + Diphosphate (R02720, EC 3.6.1.66). Catalysed by XTP/dITP diphosphohydrolase: SPNOXC16510.
  dIDP <=> dITP. ATP + dIDP <=> ADP + dITP (R03530, EC 2.7.4.6). Catalysed by nucleoside-diphosphate kinase: ndk.
  dITP => 2'-Deoxyinosine 5'-phosphate. dITP + H2O <=> 2'-Deoxyinosine 5'-phosphate + Diphosphate (R03531, EC 3.6.1.66). Catalysed by XTP/dITP diphosphohydrolase: SPNOXC16510.
  Deoxyinosine <=> Hypoxanthine. Deoxyinosine + Orthophosphate <=> Hypoxanthine + 2-Deoxy-D-ribose 1-phosphate (R02748, EC 2.4.2.1). Catalysed by purine-nucleoside phosphorylase: punA; purine-nucleoside phosphorylase: deoD.
  IDP <=> ITP. ATP + IDP <=> ADP + ITP (R00722, EC 2.7.4.6). Catalysed by nucleoside-diphosphate kinase: ndk.
  dAMP <=> dADP. ATP + dAMP <=> ADP + dADP (R01547, EC 2.7.4.3). Catalysed by adenylate kinase: adk.
  Deoxyadenosine <=> Adenine. Deoxyadenosine + Orthophosphate <=> Adenine + 2-Deoxy-D-ribose 1-phosphate (R02557, EC 2.4.2.1). Catalysed by purine-nucleoside phosphorylase: punA; purine-nucleoside phosphorylase: deoD.

[Modules complete in this genome]
  Adenine ribonucleotide biosynthesis, IMP => ADP,ATP (M00049)
  Guanine ribonucleotide biosynthesis, IMP => GDP,GTP (M00050)
  Pyrimidine ribonucleotide biosynthesis, UMP => UDP/UTP,CDP/CTP (M00052)
  Deoxyribonucleotide biosynthesis, ADP/GDP/CDP/UDP => dATP/dGTP/dCTP/dUTP (M00053)
  Pyrimidine deoxyribonucleotide biosynthesis, UDP => dTTP (M00938)
